Energy Production and Conversion in an organism or community that the file does not name
Subsystem of SRR9220405.asm1 (Gibbons-Lab/2021_microbiome_course_data), a genome-scale metabolic model of an organism or community that the file does not name. It holds 11 reactions and 9 genes.
The model file names no subsystems; reactions are grouped by the subsystem or pathway that their identifiers have in BiGG, VMH, KEGG or MetaCyc, so a group may be only a fragment of its pathway.

- H2O + Salicin 6-phosphate <-> 2-(Hydroxymethyl)phenol + Beta D glucose 6 phosphate in the cytosol. Salicin 6-phosphate glucohydrolase, encoded by k141_126_84.
- Acetyl phosphate + H2O -> Acetate + H+ + Phosphate in the cytosol. Acylphosphatase (2), encoded by k141_145_99.
- Acetate + ATP + CoA -> Acetyl-CoA + AMP + Diphosphate in the cytosol. Acetyl-CoA synthetase, encoded by k141_59_64.
- Isocitrate + NADP+ <-> H+ + NADPH + Oxalosuccinate in the cytosol. Isocitrate:NADP+ oxidoreductase (decarboxylating), encoded by k141_20_14.
- H+ + Oxalosuccinate -> 2-Oxoglutarate + CO2 in the cytosol. Oxalosuccinate carboxy-lyase (2-oxoglutarate-forming), encoded by k141_20_14.
- L-Lactate + Menaquinone 7 -> Menaquinol 7 + Pyruvate in the cytosol. Lactate-quinone oxidoreductase, encoded by k141_176_143.
- H2O + Menaquinone 7 + Pyruvate -> Acetate + CO2 + Menaquinol 7 in the cytosol. Pyruvate:menaquinone oxidoreductase, encoded by k141_181_76.
- L-Malate + Menaquinone 7 -> Menaquinol 7 + Oxaloacetate in the cytosol. Malate dehydrogenase (menaquinone 7 as acceptor), encoded by k141_176_143.
- ATP + Sedoheptulose 7-phosphate -> ADP + Sedoheptulose 1,7-bisphosphate + H+ in the cytosol. Phosphofructokinase (s7p), encoded by k141_121_83.
- Glyceraldehyde 3-phosphate + NAD+ + Phosphate -> 3-Phospho-D-glyceroyl phosphate + NADH + H+ in the cytosol. Glyceraldehyde-3-phosphate dehydrogenase, encoded by k141_18_108.
- 3-Phospho-D-glyceroyl phosphate + NADPH + H+ -> Glyceraldehyde 3-phosphate + NADP+ + Phosphate in the cytosol. Glyceraldehyde-3-phosphate dehydrogenase (NADP), encoded by k141_126_56.

Genes: k141_126_84, k141_59_64, k141_145_99, k141_18_108, k141_126_56, k141_20_14, k141_176_143, k141_121_83, k141_181_76